One subsystem of EMBL GEMs Mycobacterium abscessus, a genome-scale metabolic model of Mycobacterium abscessus: 3 reactions and 9 genes.
The model file names no subsystems; reactions are grouped by the subsystem or pathway that their identifiers have in BiGG, VMH, KEGG or MetaCyc, so a group may be only a fragment of its pathway.

- ATP + CoA + Propionate (n-C3:0) → AMP + Propanoyl-CoA + Diphosphate in the cytosol. Acetyl-CoA synthase (propionate) (EC 6.2.1.17), encoded by YP_001701178.1 or YP_001705101.1.
- ATP + Bicarbonate + Propanoyl-CoA → ADP + H+ + (S)-Methylmalonyl-CoA + Phosphate in the cytosol. Propionyl-CoA carboxylase (EC 6.4.1.3), encoded by (YP_001701815.1 and YP_001701816.1) or (YP_001701815.1 and YP_001705263.1) or (YP_001701816.1 and YP_001704371.1) or (YP_001702613.1 and YP_001705262.1).
- CoA + NAD+ + (S)-Methylmalonate semialdehyde → CO2 + NADH + Propanoyl-CoA in the cytosol. (S)-Methylmalonate semialdehyde:NAD+ oxidoreductase (CoA-propanoylating) (EC 1.2.1.27), encoded by YP_001705072.1.

Genes: YP_001701178.1, YP_001705101.1, YP_001705072.1, YP_001701815.1, YP_001701816.1, YP_001705263.1, YP_001704371.1, YP_001702613.1, YP_001705262.1

Subsystem: Propanoate metabolism